Pathway: Biosynthesis of secondary metabolites - Haloterrigena salifodinae (part 1 of 2)
KEGG pathway hsal01110
Organism: Haloterrigena salifodinae (Prokaryotes > Archaea > Methanobacteriota > Haloterrigena)
The steps and any description are KEGG's general ones. This genome's genes are matched to them by orthology.
Class: Pathway map

[Valine/isoleucine biosynthesis, pyruvate => valine / 2-oxobutanoate => isoleucine (module M00019, complete in this genome)]
1. Pyruvate <=> (S)-2-Acetolactate. (S)-2-Acetolactate + CO2 <=> 2 Pyruvate (R00226, EC 2.2.1.6). Catalysed by acetolactate synthase I/II/III large subunit: JMJ58_05415, JMJ58_14055, ilvB (JMJ58_14615), JMJ58_23070, JMJ58_23455; acetolactate synthase I/III small subunit: ilvN (JMJ58_14620).
2. (S)-2-Acetolactate <=> 3-Hydroxy-3-methyl-2-oxobutanoic acid (R05071, EC 1.1.1.86). Catalysed by ketol-acid reductoisomerase: ilvC (JMJ58_14625).
3. 3-Hydroxy-3-methyl-2-oxobutanoic acid <=> (R)-2,3-Dihydroxy-3-methylbutanoate. (R)-2,3-Dihydroxy-3-methylbutanoate + NADP+ <=> 3-Hydroxy-3-methyl-2-oxobutanoic acid + NADPH + H+ (R04440, EC 1.1.1.86). Catalysed by ketol-acid reductoisomerase: ilvC.
Alternative to steps 2-3: (S)-2-Acetolactate => (R)-2,3-Dihydroxy-3-methylbutanoate. (R)-2,3-Dihydroxy-3-methylbutanoate + NADP+ <=> (S)-2-Acetolactate + NADPH + H+ (R04439, EC 1.1.1.86). Catalysed by ketol-acid reductoisomerase: ilvC.
4. (R)-2,3-Dihydroxy-3-methylbutanoate <=> 3-Methyl-2-oxobutanoic acid. (R)-2,3-Dihydroxy-3-methylbutanoate <=> 3-Methyl-2-oxobutanoic acid + H2O (R04441, EC 4.2.1.9). Catalysed by dihydroxy-acid dehydratase: ilvD (JMJ58_18280).
5. 3-Methyl-2-oxobutanoic acid <=> L-Valine. L-Valine + 2-Oxoglutarate <=> 3-Methyl-2-oxobutanoic acid + L-Glutamate (R01214, EC 2.6.1.42). Catalysed by branched-chain amino acid aminotransferase: JMJ58_01920, JMJ58_15415.
6. New starting compound: 2-Oxobutanoate <=> (S)-2-Aceto-2-hydroxybutanoate. Pyruvate + 2-Oxobutanoate <=> (S)-2-Aceto-2-hydroxybutanoate + CO2 (R08648, EC 2.2.1.6). Catalysed by acetolactate synthase I/II/III large subunit: JMJ58_05415, JMJ58_14055, ilvB, JMJ58_23070, JMJ58_23455; acetolactate synthase I/III small subunit: ilvN.
7. (S)-2-Aceto-2-hydroxybutanoate <=> (R)-3-Hydroxy-3-methyl-2-oxopentanoate (R05069, EC 1.1.1.86). Catalysed by ketol-acid reductoisomerase: ilvC.
8. (R)-3-Hydroxy-3-methyl-2-oxopentanoate <=> (R)-2,3-Dihydroxy-3-methylpentanoate. (R)-2,3-Dihydroxy-3-methylpentanoate + NADP+ <=> (R)-3-Hydroxy-3-methyl-2-oxopentanoate + NADPH + H+ (R05068, EC 1.1.1.86). Catalysed by ketol-acid reductoisomerase: ilvC.
9. (R)-2,3-Dihydroxy-3-methylpentanoate <=> (S)-3-Methyl-2-oxopentanoic acid. (R)-2,3-Dihydroxy-3-methylpentanoate <=> (S)-3-Methyl-2-oxopentanoic acid + H2O (R05070, EC 4.2.1.9). Catalysed by dihydroxy-acid dehydratase: ilvD.
10. (S)-3-Methyl-2-oxopentanoic acid <=> L-Isoleucine. L-Isoleucine + 2-Oxoglutarate <=> (S)-3-Methyl-2-oxopentanoic acid + L-Glutamate (R02199, EC 2.6.1.42). Catalysed by branched-chain amino acid aminotransferase: JMJ58_01920, JMJ58_15415.

[Histidine biosynthesis, PRPP => histidine (module M00026, complete in this genome)]
1. 5-Phospho-alpha-D-ribose 1-diphosphate <=> 1-(5-Phospho-D-ribosyl)-ATP. 1-(5-Phospho-D-ribosyl)-ATP + Diphosphate <=> ATP + 5-Phospho-alpha-D-ribose 1-diphosphate (R01071, EC 2.4.2.17). Catalysed by ATP phosphoribosyltransferase: JMJ58_08640.
2. 1-(5-Phospho-D-ribosyl)-ATP <=> Phosphoribosyl-AMP. 1-(5-Phospho-D-ribosyl)-ATP + H2O <=> Phosphoribosyl-AMP + Diphosphate (R04035, EC 3.6.1.31). Catalysed by phosphoribosyl-ATP pyrophosphohydrolase: hisE (JMJ58_10625).
3. Phosphoribosyl-AMP <=> 5-(5-Phospho-D-ribosylaminoformimino)-1-(5-phosphoribosyl)-imidazole-4-carboxamide. Phosphoribosyl-AMP + H2O <=> 5-(5-Phospho-D-ribosylaminoformimino)-1-(5-phosphoribosyl)-imidazole-4-carboxamide (R04037, EC 3.5.4.19). Catalysed by phosphoribosyl-AMP cyclohydrolase: hisI (JMJ58_08950).
4. 5-(5-Phospho-D-ribosylaminoformimino)-1-(5-phosphoribosyl)-imidazole-4-carboxamide <=> N-(5'-Phospho-D-1'-ribulosylformimino)-5-amino-1-(5''-phospho-D-ribosyl)-4-imidazolecarboxamide (R04640, EC 5.3.1.16). Catalysed by phosphoribosylformimino-5-aminoimidazole carboxamide ribotide isomerase: JMJ58_08770.
5. N-(5'-Phospho-D-1'-ribulosylformimino)-5-amino-1-(5''-phospho-D-ribosyl)-4-imidazolecarboxamide <=> D-erythro-1-(Imidazol-4-yl)glycerol 3-phosphate. N-(5'-Phospho-D-1'-ribulosylformimino)-5-amino-1-(5''-phospho-D-ribosyl)-4-imidazolecarboxamide + L-Glutamine <=> D-erythro-1-(Imidazol-4-yl)glycerol 3-phosphate + 1-(5'-Phosphoribosyl)-5-amino-4-imidazolecarboxamide + L-Glutamate (R04558, EC 4.3.2.10). Catalysed by imidazole glycerol-phosphate synthase subunit HisF: hisF (JMJ58_20510); imidazole glycerol-phosphate synthase subunit HisH: hisH (JMJ58_12670).
6. D-erythro-1-(Imidazol-4-yl)glycerol 3-phosphate <=> 3-(Imidazol-4-yl)-2-oxopropyl phosphate. D-erythro-1-(Imidazol-4-yl)glycerol 3-phosphate <=> 3-(Imidazol-4-yl)-2-oxopropyl phosphate + H2O (R03457, EC 4.2.1.19). Catalysed by imidazoleglycerol-phosphate dehydratase: hisB (JMJ58_08760).
7. 3-(Imidazol-4-yl)-2-oxopropyl phosphate <=> L-Histidinol phosphate. L-Histidinol phosphate + 2-Oxoglutarate <=> 3-(Imidazol-4-yl)-2-oxopropyl phosphate + L-Glutamate (R03243, EC 2.6.1.9). Catalysed by histidinol-phosphate aminotransferase: JMJ58_19890.
8. L-Histidinol phosphate <=> L-Histidinol. L-Histidinol phosphate + H2O <=> L-Histidinol + Orthophosphate (R03013, EC 3.1.3.15). Catalysed by histidinol-phosphatase (PHP family): JMJ58_08160, JMJ58_11200.
9. L-Histidinol <=> L-Histidinal. L-Histidinol + NAD+ <=> L-Histidinal + NADH + H+ (R03012, EC 1.1.1.23). Catalysed by histidinol dehydrogenase: hisD (JMJ58_20105).
10. L-Histidinal <=> L-Histidine. L-Histidinal + H2O + NAD+ <=> L-Histidine + NADH + H+ (R01163, EC 1.1.1.23). Catalysed by histidinol dehydrogenase: hisD.

[C5 isoprenoid biosynthesis, mevalonate pathway, archaea (module M00849, complete in this genome)]
1. Acetyl-CoA <=> Acetoacetyl-CoA. 2 Acetyl-CoA <=> CoA + Acetoacetyl-CoA (R00238, EC 2.3.1.16, 2.3.1.9). Catalysed by acetyl-CoA C-acetyltransferase: JMJ58_00015, JMJ58_02410, JMJ58_04475, JMJ58_15280, JMJ58_17670, JMJ58_19750, JMJ58_22090; acetyl-CoA acyltransferase: JMJ58_01525, JMJ58_07245, JMJ58_17150.
2. Acetoacetyl-CoA + Acetyl-CoA <=> (S)-3-Hydroxy-3-methylglutaryl-CoA. (S)-3-Hydroxy-3-methylglutaryl-CoA + CoA <=> Acetyl-CoA + H2O + Acetoacetyl-CoA (R01978, EC 2.3.3.10). Catalysed by hydroxymethylglutaryl-CoA synthase: JMJ58_17320, JMJ58_19755.
3. (S)-3-Hydroxy-3-methylglutaryl-CoA <=> (R)-Mevalonate. (R)-Mevalonate + CoA + 2 NADP+ <=> (S)-3-Hydroxy-3-methylglutaryl-CoA + 2 NADPH + 2 H+ (R02082, EC 1.1.1.34). Catalysed by hydroxymethylglutaryl-CoA reductase (NADPH): hmgA (JMJ58_06425).
4. (R)-Mevalonate <=> (R)-5-Phosphomevalonate. ATP + (R)-Mevalonate <=> ADP + (R)-5-Phosphomevalonate (R02245, EC 2.7.1.36). Catalysed by mevalonate kinase: mvk (JMJ58_16125).
5. (R)-5-Phosphomevalonate <=> trans-Anhydromevalonate 5-phosphate. Reaction R12894. No gene is listed for this step.
6. trans-Anhydromevalonate 5-phosphate <=> Isopentenyl phosphate. Reaction R12895. No gene is listed for this step.
Alternative to steps 5-6: (R)-5-Phosphomevalonate <=> Isopentenyl phosphate. (R)-5-Phosphomevalonate + ATP <=> Isopentenyl phosphate + ADP + Orthophosphate + CO2 (R10561, EC 4.1.1.99). Catalysed by phosphomevalonate decarboxylase: mvaD (JMJ58_03305).
7. From the product of step 3: (R)-Mevalonate <=> (R)-Mevalonate 3-phosphate. Reaction R10779. No gene is listed for this step.
8. (R)-Mevalonate 3-phosphate <=> (R)-Mevalonate 3,5-bisphosphate. Reaction R10780. No gene is listed for this step.
9. (R)-Mevalonate 3,5-bisphosphate <=> Isopentenyl phosphate. Reaction R10781. No gene is listed for this step.
10. Isopentenyl phosphate <=> Isopentenyl diphosphate. ATP + Isopentenyl phosphate <=> ADP + Isopentenyl diphosphate (R10093, EC 2.7.4.26). Catalysed by isopentenyl phosphate kinase: JMJ58_16130.
11. Isopentenyl diphosphate <=> Dimethylallyl diphosphate (R01123, EC 5.3.3.2). Catalysed by isopentenyl-diphosphate Delta-isomerase: JMJ58_05045.

[Tryptophan biosynthesis, chorismate => tryptophan (module M00023, complete in this genome)]
1. Chorismate <=> Anthranilate. Chorismate + Ammonia <=> Anthranilate + Pyruvate + H2O (R00985, EC 4.1.3.27). Catalysed by anthranilate synthase component I: pabB (JMJ58_01910), trpE (JMJ58_18140), pabB (JMJ58_24045); anthranilate synthase component II: JMJ58_01915, JMJ58_18145, JMJ58_24040. Alternatively: Chorismate + L-Glutamine <=> Anthranilate + Pyruvate + L-Glutamate (R00986, EC 4.1.3.27). Catalysed by anthranilate synthase component I: pabB, trpE; anthranilate synthase component II: JMJ58_01915, JMJ58_18145, JMJ58_24040.
2. Anthranilate <=> N-(5-Phospho-D-ribosyl)anthranilate. N-(5-Phospho-D-ribosyl)anthranilate + Diphosphate <=> Anthranilate + 5-Phospho-alpha-D-ribose 1-diphosphate (R01073, EC 2.4.2.18). Catalysed by anthranilate phosphoribosyltransferase: JMJ58_06570, trpD (JMJ58_18130).
3. N-(5-Phospho-D-ribosyl)anthranilate <=> 1-(2-Carboxyphenylamino)-1-deoxy-D-ribulose 5-phosphate (R03509, EC 5.3.1.24). Catalysed by phosphoribosylanthranilate isomerase: JMJ58_18135.
4. 1-(2-Carboxyphenylamino)-1-deoxy-D-ribulose 5-phosphate <=> Indoleglycerol phosphate. 1-(2-Carboxyphenylamino)-1-deoxy-D-ribulose 5-phosphate <=> Indoleglycerol phosphate + CO2 + H2O (R03508, EC 4.1.1.48). Catalysed by indole-3-glycerol phosphate synthase: JMJ58_04695.
5. Indoleglycerol phosphate <=> L-Tryptophan. L-Serine + Indoleglycerol phosphate <=> L-Tryptophan + D-Glyceraldehyde 3-phosphate + H2O (R02722, EC 4.2.1.20). Catalysed by tryptophan synthase alpha chain: JMJ58_04705; tryptophan synthase beta chain: trpB (JMJ58_04700), trpB (JMJ58_12530).

[Threonine biosynthesis, aspartate => homoserine => threonine (module M00018, complete in this genome)]
1. L-Aspartate <=> 4-Phospho-L-aspartate. ATP + L-Aspartate <=> ADP + 4-Phospho-L-aspartate (R00480, EC 2.7.2.4). Catalysed by aspartate kinase: JMJ58_09270.
2. 4-Phospho-L-aspartate <=> L-Aspartate 4-semialdehyde. L-Aspartate 4-semialdehyde + Orthophosphate + NADP+ <=> 4-Phospho-L-aspartate + NADPH + H+ (R02291, EC 1.2.1.11). Catalysed by aspartate-semialdehyde dehydrogenase: asd (JMJ58_19960).
3. L-Aspartate 4-semialdehyde <=> L-Homoserine. L-Homoserine + NAD+ <=> L-Aspartate 4-semialdehyde + NADH + H+ (R01773, EC 1.1.1.3). Catalysed by homoserine dehydrogenase: JMJ58_04820. Alternatively: L-Homoserine + NADP+ <=> L-Aspartate 4-semialdehyde + NADPH + H+ (R01775, EC 1.1.1.3). Catalysed by homoserine dehydrogenase: JMJ58_04820.
4. L-Homoserine <=> O-Phospho-L-homoserine. ATP + L-Homoserine <=> ADP + O-Phospho-L-homoserine (R01771, EC 2.7.1.39). Catalysed by homoserine kinase: JMJ58_11890.
5. O-Phospho-L-homoserine <=> L-Threonine. O-Phospho-L-homoserine + H2O <=> L-Threonine + Orthophosphate (R01466, EC 4.2.3.1). Catalysed by threonine synthase: JMJ58_07580, JMJ58_12610, JMJ58_13800.

[Bacterioruberin biosynthesis, archaea, lycopene => bacterioruberin (module M01041, complete in this genome)]
1. Lycopene <=> Dihydroisopentenyldehydrorhodopin. Dimethylallyl diphosphate + Lycopene + H2O <=> Dihydroisopentenyldehydrorhodopin + Diphosphate (R12285, EC 2.5.1.150). Catalysed by lycopene elongase/hydratase (dihydrobisanhydrobacterioruberin-forming): JMJ58_15355.
2. Dihydroisopentenyldehydrorhodopin <=> Isopentenyldehydrorhodopin. Dihydroisopentenyldehydrorhodopin + Acceptor <=> Isopentenyldehydrorhodopin + Reduced acceptor (R12708, EC 1.3.99.37). Catalysed by 1-hydroxy-2-isopentenylcarotenoid 3,4-desaturase: crtI (JMJ58_15350).
3. Isopentenyldehydrorhodopin <=> Dihydrobisanhydrobacterioruberin. Dimethylallyl diphosphate + Isopentenyldehydrorhodopin + H2O <=> Dihydrobisanhydrobacterioruberin + Diphosphate (R12286, EC 2.5.1.150). Catalysed by lycopene elongase/hydratase (dihydrobisanhydrobacterioruberin-forming): JMJ58_15355.
4. Dihydrobisanhydrobacterioruberin <=> Bisanhydrobacterioruberin. Dihydrobisanhydrobacterioruberin + Acceptor <=> Bisanhydrobacterioruberin + Reduced acceptor (R12709, EC 1.3.99.37). Catalysed by 1-hydroxy-2-isopentenylcarotenoid 3,4-desaturase: crtI.
5. Bisanhydrobacterioruberin <=> Monoanhydrobacterioruberin. Monoanhydrobacterioruberin <=> Bisanhydrobacterioruberin + H2O (R12712, EC 4.2.1.161). Catalysed by bisanhydrobacterioruberin hydratase: JMJ58_15360.
6. Monoanhydrobacterioruberin <=> Bacterioruberin. Bacterioruberin <=> Monoanhydrobacterioruberin + H2O (R12711, EC 4.2.1.161). Catalysed by bisanhydrobacterioruberin hydratase: JMJ58_15360.

[Leucine biosynthesis, 2-oxoisovalerate => 2-oxoisocaproate (module M00432, complete in this genome)]
1. 3-Methyl-2-oxobutanoic acid + Acetyl-CoA <=> alpha-Isopropylmalate. alpha-Isopropylmalate + CoA <=> Acetyl-CoA + 3-Methyl-2-oxobutanoic acid + H2O (R01213, EC 2.3.3.13). Catalysed by 2-isopropylmalate synthase: JMJ58_14610.
2. alpha-Isopropylmalate <=> (2R,3S)-3-Isopropylmalate. alpha-Isopropylmalate <=> 2-Isopropylmaleate + H2O (R03968, EC 4.2.1.33). Catalysed by 3-isopropylmalate/(R)-2-methylmalate dehydratase large subunit: leuC (JMJ58_14635); 3-isopropylmalate/(R)-2-methylmalate dehydratase small subunit: leuD (JMJ58_14640). Then: (2R,3S)-3-Isopropylmalate <=> 2-Isopropylmaleate + H2O (R04001, EC 4.2.1.33). Catalysed by 3-isopropylmalate/(R)-2-methylmalate dehydratase large subunit: leuC; 3-isopropylmalate/(R)-2-methylmalate dehydratase small subunit: leuD.
3. (2R,3S)-3-Isopropylmalate => 4-Methyl-2-oxopentanoate. (2R,3S)-3-Isopropylmalate + NAD+ <=> (2S)-2-Isopropyl-3-oxosuccinate + NADH + H+ (R04426, EC 1.1.1.85). Catalysed by 3-isopropylmalate dehydrogenase: leuB (JMJ58_14670). Then: 4-Methyl-2-oxopentanoate + CO2 <=> (2S)-2-Isopropyl-3-oxosuccinate (R01652). Non-enzymatic.

[dTDP-L-Rha biosynthesis, Glc-1P => dTDP-L-Rha (module M00793, complete in this genome)]
1. D-Glucose 1-phosphate <=> dTDP-glucose. dTTP + D-Glucose 1-phosphate <=> Diphosphate + dTDP-glucose (R02328, EC 2.7.7.24). Catalysed by glucose-1-phosphate thymidylyltransferase: JMJ58_01955, JMJ58_02520, JMJ58_02545, JMJ58_13710; UDP-N-acetylglucosamine diphosphorylase / glucose-1-phosphate thymidylyltransferase / UDP-N-acetylgalactosamine diphosphorylase / glucosamine-1-phosphate N-acetyltransferase / galactosamine-1-phosphate N-acetyltransferase: JMJ58_02645, JMJ58_21810.
2. dTDP-glucose <=> dTDP-4-oxo-6-deoxy-D-glucose. dTDP-glucose <=> dTDP-4-oxo-6-deoxy-D-glucose + H2O (R06513, EC 4.2.1.46). Catalysed by dTDP-glucose 4,6-dehydratase: rfbB (JMJ58_02535).
3. dTDP-4-oxo-6-deoxy-D-glucose <=> dTDP-4-dehydro-beta-L-rhamnose (R06514, EC 5.1.3.13). Catalysed by dTDP-4-dehydrorhamnose 3,5-epimerase: JMJ58_02510.
4. dTDP-4-dehydro-beta-L-rhamnose <=> dTDP-L-rhamnose. dTDP-L-rhamnose + NADP+ <=> dTDP-4-dehydro-beta-L-rhamnose + NADPH + H+ (R02777, EC 1.1.1.133). Catalysed by dTDP-4-dehydrorhamnose reductase: rfbD (JMJ58_02530).

[C10-C20 isoprenoid biosynthesis, bacteria (module M00364, complete in this genome)]
1. Dimethylallyl diphosphate + Isopentenyl diphosphate <=> Geranyl diphosphate. Dimethylallyl diphosphate + Isopentenyl diphosphate <=> Diphosphate + Geranyl diphosphate (R01658, EC 2.5.1.1). Catalysed by geranylgeranyl diphosphate synthase, type I: JMJ58_03270, JMJ58_11780, JMJ58_16145.
2. Geranyl diphosphate + Isopentenyl diphosphate <=> trans,trans-Farnesyl diphosphate. Geranyl diphosphate + Isopentenyl diphosphate <=> Diphosphate + trans,trans-Farnesyl diphosphate (R02003, EC 2.5.1.10). Catalysed by geranylgeranyl diphosphate synthase, type I: JMJ58_03270, JMJ58_11780, JMJ58_16145.
3. trans,trans-Farnesyl diphosphate + Isopentenyl diphosphate <=> Geranylgeranyl diphosphate. trans,trans-Farnesyl diphosphate + Isopentenyl diphosphate <=> Diphosphate + Geranylgeranyl diphosphate (R02061, EC 2.5.1.29). Catalysed by geranylgeranyl diphosphate synthase, type I: JMJ58_03270, JMJ58_11780, JMJ58_16145.

[Heme biosynthesis, archaea, siroheme => heme (module M00847, complete in this genome)]
1. Siroheme <=> 12,18-Didecarboxysiroheme. Siroheme <=> 12,18-Didecarboxysiroheme + 2 CO2 (R12000, EC 4.1.1.111). Catalysed by siroheme decarboxylase: JMJ58_06580, JMJ58_12215.
2. 12,18-Didecarboxysiroheme <=> Fe-coproporphyrin III. Reaction R12001. No gene is listed for this step.
3. Fe-coproporphyrin III <=> Heme. Fe-coproporphyrin III + 2 S-Adenosyl-L-methionine <=> Heme + 2 CO2 + 2 5'-Deoxyadenosine + 2 L-Methionine (R12002, EC 1.3.98.6). Catalysed by AdoMet-dependent heme synthase: JMJ58_20825. Alternatively: Fe-coproporphyrin III + 2 Hydrogen peroxide <=> Heme + 2 CO2 + 4 H2O (R11522, EC 1.3.98.5). Catalysed by hydrogen peroxide-dependent heme synthase: JMJ58_10985.

[Cysteine biosynthesis, serine => cysteine (module M00021, complete in this genome)]
1. L-Serine <=> O-Acetyl-L-serine. L-Serine + Acetyl-CoA <=> O-Acetyl-L-serine + CoA (R00586, EC 2.3.1.30). Catalysed by serine O-acetyltransferase: cysE (JMJ58_09530).
2. O-Acetyl-L-serine + Hydrogen sulfide <=> L-Cysteine. O-Acetyl-L-serine + Hydrogen sulfide <=> L-Cysteine + Acetate (R00897, EC 2.5.1.47). Catalysed by cysteine synthase: JMJ58_00210, cysK (JMJ58_04990).

[Heme biosynthesis, plants and bacteria, glutamate => heme (module M00121, partly present)]
1. L-Glutamate <=> L-Glutamyl-tRNA(Glu). tRNA(Glu) + L-Glutamate + ATP <=> L-Glutamyl-tRNA(Glu) + Diphosphate + AMP (R05578, EC 6.1.1.17). Catalysed by glutamyl-tRNA synthetase: JMJ58_16150.
2. L-Glutamyl-tRNA(Glu) <=> (S)-4-Amino-5-oxopentanoate. L-Glutamyl-tRNA(Glu) + NADPH + H+ <=> (S)-4-Amino-5-oxopentanoate + tRNA(Glu) + NADP+ (R04109, EC 1.2.1.70). Catalysed by glutamyl-tRNA reductase: JMJ58_12225.
3. (S)-4-Amino-5-oxopentanoate <=> 5-Aminolevulinate. 5-Aminolevulinate <=> (S)-4-Amino-5-oxopentanoate (R02272, EC 5.4.3.8). Catalysed by glutamate-1-semialdehyde 2,1-aminomutase: JMJ58_08335, JMJ58_10210.
4. 5-Aminolevulinate <=> Porphobilinogen. 2 5-Aminolevulinate <=> Porphobilinogen + 2 H2O (R00036, EC 4.2.1.24). Catalysed by porphobilinogen synthase: hemB (JMJ58_08320).
5. Porphobilinogen <=> Hydroxymethylbilane. 4 Porphobilinogen + H2O <=> Hydroxymethylbilane + 4 Ammonia (R00084, EC 2.5.1.61). Catalysed by hydroxymethylbilane synthase: hemC (JMJ58_09925).
6. Hydroxymethylbilane <=> Uroporphyrinogen III. Hydroxymethylbilane <=> Uroporphyrinogen III + H2O (R03165, EC 4.2.1.75). Catalysed by uroporphyrinogen-III synthase: JMJ58_09915.
7. Uroporphyrinogen III <=> Coproporphyrinogen III. Uroporphyrinogen III <=> Coproporphyrinogen III + 4 CO2 (R03197, EC 4.1.1.37). Catalysed by uroporphyrinogen decarboxylase: hemE (JMJ58_23155).
8. Coproporphyrinogen III <=> Protoporphyrinogen IX. Reaction R03220 or R06895. No gene is listed for this step.
9. Protoporphyrinogen IX <=> Protoporphyrin. Protoporphyrinogen IX + 3 Oxygen <=> Protoporphyrin + 3 Hydrogen peroxide (R03222, EC 1.3.3.4). Catalysed by protoporphyrinogen/coproporphyrinogen III oxidase: hemG (JMJ58_23160). Alternatively: Protoporphyrinogen IX + 3 Quinone <=> Protoporphyrin + 3 Hydroquinone (R09489, EC 1.3.5.3). Catalysed by menaquinone-dependent protoporphyrinogen oxidase: hemG (JMJ58_22370).
10. Protoporphyrin <=> Heme. Protoporphyrin + Fe2+ <=> Heme + 2 H+ (R00310, EC 4.98.1.1). Catalysed by protoporphyrin/coproporphyrin ferrochelatase: hemH (JMJ58_23165).

[Lysine biosynthesis, DAP aminotransferase pathway, aspartate => lysine (module M00527, partly present)]
1. L-Aspartate <=> 4-Phospho-L-aspartate. Reaction R00480 (JMJ58_09270), as in step 1 of module M00018.
2. 4-Phospho-L-aspartate <=> L-Aspartate 4-semialdehyde. Reaction R02291 (asd), as in step 2 of module M00018.
3. L-Aspartate 4-semialdehyde <=> (2S,4S)-4-Hydroxy-2,3,4,5-tetrahydrodipicolinate. L-Aspartate 4-semialdehyde + Pyruvate <=> (2S,4S)-4-Hydroxy-2,3,4,5-tetrahydrodipicolinate + H2O (R10147, EC 4.3.3.7). Catalysed by 4-hydroxy-tetrahydrodipicolinate synthase: JMJ58_04935, JMJ58_12360, JMJ58_23465, JMJ58_23580, JMJ58_23680.
4. (2S,4S)-4-Hydroxy-2,3,4,5-tetrahydrodipicolinate <=> 2,3,4,5-Tetrahydrodipicolinate. 2,3,4,5-Tetrahydrodipicolinate + NAD+ + H2O <=> (2S,4S)-4-Hydroxy-2,3,4,5-tetrahydrodipicolinate + NADH + H+ (R04198, EC 1.17.1.8). Catalysed by 4-hydroxy-tetrahydrodipicolinate reductase: dapB (JMJ58_04940). Alternatively: 2,3,4,5-Tetrahydrodipicolinate + NADP+ + H2O <=> (2S,4S)-4-Hydroxy-2,3,4,5-tetrahydrodipicolinate + NADPH + H+ (R04199, EC 1.17.1.8). Catalysed by 4-hydroxy-tetrahydrodipicolinate reductase: dapB.
5. 2,3,4,5-Tetrahydrodipicolinate <=> LL-2,6-Diaminoheptanedioate. Reaction R07613. No gene is listed for this step.
6. LL-2,6-Diaminoheptanedioate <=> meso-2,6-Diaminoheptanedioate (R02735, EC 5.1.1.7). Catalysed by diaminopimelate epimerase: dapF (JMJ58_04955).
7. meso-2,6-Diaminoheptanedioate <=> L-Lysine. meso-2,6-Diaminoheptanedioate <=> L-Lysine + CO2 (R00451, EC 4.1.1.20). Catalysed by diaminopimelate decarboxylase: lysA (JMJ58_04950).

[Siroheme biosynthesis, glutamyl-tRNA => siroheme (module M00846, partly present)]
1. L-Glutamyl-tRNA(Glu) <=> (S)-4-Amino-5-oxopentanoate. Reaction R04109 (JMJ58_12225), as in step 2 of module M00121.
2. (S)-4-Amino-5-oxopentanoate <=> 5-Aminolevulinate. Reaction R02272 (JMJ58_08335, JMJ58_10210), as in step 3 of module M00121.
3. 5-Aminolevulinate <=> Porphobilinogen. Reaction R00036 (hemB), as in step 4 of module M00121.
4. Porphobilinogen <=> Hydroxymethylbilane. Reaction R00084 (hemC), as in step 5 of module M00121.
5. Hydroxymethylbilane <=> Uroporphyrinogen III. Reaction R03165 (JMJ58_09915), as in step 6 of module M00121.
6. Uroporphyrinogen III <=> Precorrin 2. 2 S-Adenosyl-L-methionine + Uroporphyrinogen III <=> 2 S-Adenosyl-L-homocysteine + Precorrin 2 (R03194, EC 2.1.1.107). Catalysed by uroporphyrin-III C-methyltransferase: cobA (JMJ58_09920).
7. Precorrin 2 <=> Sirohydrochlorin. Precorrin 2 + NAD+ <=> Sirohydrochlorin + NADH + H+ (R03947, EC 1.3.1.76). Catalysed by precorrin-2 dehydrogenase: JMJ58_12220.
8. Sirohydrochlorin <=> Siroheme. Reaction R02864. No gene is listed for this step.

[Shikimate pathway, phosphoenolpyruvate + erythrose-4P => chorismate (module M00022, partly present)]
1. Phosphoenolpyruvate + D-Erythrose 4-phosphate <=> 2-Dehydro-3-deoxy-D-arabino-heptonate 7-phosphate. Reaction R01826. No gene is listed for this step.
2. 2-Dehydro-3-deoxy-D-arabino-heptonate 7-phosphate <=> 3-Dehydroquinate. Reaction R03083. No gene is listed for this step.
3. 3-Dehydroquinate <=> 3-Dehydroshikimate. 3-Dehydroquinate <=> 3-Dehydroshikimate + H2O (R03084, EC 4.2.1.10). Catalysed by 3-dehydroquinate dehydratase I: JMJ58_04825.
4. 3-Dehydroshikimate <=> Shikimate. Shikimate + NADP+ <=> 3-Dehydroshikimate + NADPH + H+ (R02413, EC 1.1.1.25). Catalysed by shikimate dehydrogenase: JMJ58_01900.
5. Shikimate <=> Shikimate 3-phosphate. ATP + Shikimate <=> ADP + Shikimate 3-phosphate (R02412, EC 2.7.1.71). Catalysed by shikimate kinase: JMJ58_21900.
6. Shikimate 3-phosphate <=> 5-O-(1-Carboxyvinyl)-3-phosphoshikimate. Phosphoenolpyruvate + Shikimate 3-phosphate <=> Orthophosphate + 5-O-(1-Carboxyvinyl)-3-phosphoshikimate (R03460, EC 2.5.1.19). Catalysed by 3-phosphoshikimate 1-carboxyvinyltransferase: aroA (JMJ58_01535).
7. 5-O-(1-Carboxyvinyl)-3-phosphoshikimate <=> Chorismate. 5-O-(1-Carboxyvinyl)-3-phosphoshikimate <=> Chorismate + Orthophosphate (R01714, EC 4.2.3.5). Catalysed by chorismate synthase: aroC (JMJ58_01505).

[Menaquinone biosynthesis, chorismate (+ polyprenyl-PP) => menaquinol (module M00116, partly present)]
1. Chorismate <=> Isochorismate (R01717, EC 5.4.4.2). Catalysed by menaquinone-specific isochorismate synthase: JMJ58_20545.
2. Isochorismate <=> 2-Succinyl-5-enolpyruvyl-6-hydroxy-3-cyclohexene-1-carboxylate. Isochorismate + 2-Oxoglutarate <=> 2-Succinyl-5-enolpyruvyl-6-hydroxy-3-cyclohexene-1-carboxylate + CO2 (R08165, EC 2.2.1.9). Catalysed by 2-succinyl-5-enolpyruvyl-6-hydroxy-3-cyclohexene-1-carboxylate synthase: menD (JMJ58_20550).
3. 2-Succinyl-5-enolpyruvyl-6-hydroxy-3-cyclohexene-1-carboxylate <=> (1R,6R)-6-Hydroxy-2-succinylcyclohexa-2,4-diene-1-carboxylate. Reaction R08166. No gene is listed for this step.
4. (1R,6R)-6-Hydroxy-2-succinylcyclohexa-2,4-diene-1-carboxylate <=> 2-Succinylbenzoate. Reaction R04031. No gene is listed for this step.
5. 2-Succinylbenzoate <=> 2-Succinylbenzoyl-CoA. ATP + 2-Succinylbenzoate + CoA <=> AMP + Diphosphate + 2-Succinylbenzoyl-CoA (R04030, EC 6.2.1.26). Catalysed by o-succinylbenzoate---CoA ligase: JMJ58_20600.
6. 2-Succinylbenzoyl-CoA <=> 1,4-Dihydroxy-2-naphthoyl-CoA. 2-Succinylbenzoyl-CoA <=> 1,4-Dihydroxy-2-naphthoyl-CoA + H2O (R07263, EC 4.1.3.36). Catalysed by naphthoate synthase: JMJ58_20570.
7. 1,4-Dihydroxy-2-naphthoyl-CoA <=> 1,4-Dihydroxy-2-naphthoate. Reaction R07262. No gene is listed for this step.
8. 1,4-Dihydroxy-2-naphthoate + all-trans-Polyprenyl diphosphate <=> Demethylmenaquinol. all-trans-Polyprenyl diphosphate + 1,4-Dihydroxy-2-naphthoate <=> Demethylmenaquinol + Diphosphate + CO2 (R10757, EC 2.5.1.74). Catalysed by 1,4-dihydroxy-2-naphthoate polyprenyltransferase: JMJ58_20590.
9. Demethylmenaquinol <=> Menaquinol. Reaction R09736. No gene is listed for this step.

[Ornithine-ammonia cycle (module M00978, partly present)]
1. Ammonia <=> L-Glutamine. ATP + L-Glutamate + Ammonia <=> ADP + Orthophosphate + L-Glutamine (R00253, EC 6.3.1.2). Catalysed by glutamine synthetase: glnA (JMJ58_13310), glnA (JMJ58_22220).
2. L-Glutamine <=> Carbamoyl phosphate. 2 ATP + L-Glutamine + HCO3- + H2O <=> 2 ADP + Orthophosphate + L-Glutamate + Carbamoyl phosphate (R00575, EC 6.3.5.5). Catalysed by carbamoyl-phosphate synthase large subunit: carB (JMJ58_11960); carbamoyl-phosphate synthase small subunit: carA (JMJ58_05025).
3. Carbamoyl phosphate <=> L-Citrulline. Carbamoyl phosphate + L-Ornithine <=> Orthophosphate + L-Citrulline (R01398, EC 2.1.3.3). Catalysed by ornithine carbamoyltransferase: argF (JMJ58_07560).
4. L-Citrulline <=> N-(L-Arginino)succinate. ATP + L-Citrulline + L-Aspartate <=> AMP + Diphosphate + N-(L-Arginino)succinate (R01954, EC 6.3.4.5). Catalysed by argininosuccinate synthase: JMJ58_07520.
5. N-(L-Arginino)succinate <=> L-Arginine. N-(L-Arginino)succinate <=> Fumarate + L-Arginine (R01086, EC 4.3.2.1). Catalysed by argininosuccinate lyase: argH (JMJ58_07525).
6. L-Arginine <=> CO2 + Ammonia. Reaction R13308. No gene is listed for this step.

[Glyoxylate cycle (module M00012, partly present)]
1. Acetyl-CoA + Oxaloacetate <=> Citrate. Citrate + CoA <=> Acetyl-CoA + H2O + Oxaloacetate (R00351, EC 2.3.3.5). Catalysed by 2-methylcitrate synthase: JMJ58_13235.
2. Citrate <=> cis-Aconitate. Citrate <=> cis-Aconitate + H2O (R01325, EC 4.2.1.3). Catalysed by aconitate hydratase A / 2-methylisocitrate dehydratase: acnA (JMJ58_00190).
3. cis-Aconitate <=> Isocitrate. Isocitrate <=> cis-Aconitate + H2O (R01900, EC 4.2.1.3). Catalysed by aconitate hydratase A / 2-methylisocitrate dehydratase: acnA.
4. Isocitrate <=> Glyoxylate. Reaction R00479. No gene is listed for this step.
5. Acetyl-CoA + Glyoxylate => (S)-Malate. L-Malyl-CoA <=> Acetyl-CoA + Glyoxylate (R00473, EC 4.1.3.24). Catalysed by bifunctional (S)-malyl-CoA lyase/thioesterase: JMJ58_24075. Then: L-Malyl-CoA + H2O <=> (S)-Malate + CoA (R10612, EC 3.1.2.30). Catalysed by bifunctional (S)-malyl-CoA lyase/thioesterase: JMJ58_24075.
6. (S)-Malate <=> Oxaloacetate. (S)-Malate + NAD+ <=> Oxaloacetate + NADH + H+ (R00342, EC 1.1.1.37). Catalysed by malate dehydrogenase: JMJ58_09640.

[Pantothenate biosynthesis, valine/L-aspartate => pantothenate (module M00119, partly present)]
1. L-Valine <=> 3-Methyl-2-oxobutanoic acid. Reaction R01214 (JMJ58_01920, JMJ58_15415), as in step 5 of module M00019.
2. 3-Methyl-2-oxobutanoic acid <=> 2-Dehydropantoate. 5,10-Methylenetetrahydrofolate + 3-Methyl-2-oxobutanoic acid + H2O <=> Tetrahydrofolate + 2-Dehydropantoate (R01226, EC 2.1.2.11). Catalysed by 3-methyl-2-oxobutanoate hydroxymethyltransferase: panB (JMJ58_15960).
3. 2-Dehydropantoate <=> (R)-Pantoate. (R)-Pantoate + NADP+ <=> 2-Dehydropantoate + NADPH + H+ (R02472, EC 1.1.1.169). Catalysed by 2-dehydropantoate 2-reductase: JMJ58_05515, JMJ58_09865.
4. New starting compound: L-Aspartate <=> beta-Alanine. L-Aspartate <=> beta-Alanine + CO2 (R00489, EC 4.1.1.11). Catalysed by tyrosine decarboxylase / aspartate 1-decarboxylase: mfnA (JMJ58_04880).
5. (R)-Pantoate + beta-Alanine <=> Pantothenate. Reaction R02473. No gene is listed for this step.

[Phenylalanine biosynthesis, chorismate => phenylpyruvate => phenylalanine (module M00024, partly present)]
1. Chorismate <=> Prephenate (R01715, EC 5.4.99.5). Catalysed by chorismate mutase: JMJ58_21905.
2. Prephenate <=> Phenylpyruvate. Prephenate <=> Phenylpyruvate + H2O + CO2 (R01373, EC 4.2.1.51). Catalysed by prephenate dehydratase: pheA (JMJ58_09935).
3. Phenylpyruvate <=> L-Phenylalanine. L-Phenylalanine + 2-Oxoglutarate <=> Phenylpyruvate + L-Glutamate (R00694, EC 2.6.1.1, 2.6.1.9). Catalysed by aspartate aminotransferase: JMJ58_02820, JMJ58_03130, JMJ58_19035; histidinol-phosphate aminotransferase: JMJ58_19890.

[Further reactions]
trans,trans-Farnesyl diphosphate <=> Presqualene diphosphate. 2 trans,trans-Farnesyl diphosphate <=> Diphosphate + Presqualene diphosphate (R00702, EC 2.5.1.21). Catalysed by farnesyl-diphosphate farnesyltransferase: JMJ58_02805.
Presqualene diphosphate <=> Squalene. Presqualene diphosphate + NADPH + H+ <=> Diphosphate + Squalene + NADP+ (R02872, EC 2.5.1.21). Catalysed by farnesyl-diphosphate farnesyltransferase: JMJ58_02805.
3-Oxo-OPC8-CoA <=> OPC6-CoA. OPC6-CoA + Acetyl-CoA <=> CoA + 3-Oxo-OPC8-CoA (R07891, EC 2.3.1.16). Catalysed by acetyl-CoA acyltransferase: JMJ58_01525, JMJ58_07245, JMJ58_17150.
3-Oxo-OPC6-CoA <=> OPC4-CoA. OPC4-CoA + Acetyl-CoA <=> CoA + 3-Oxo-OPC6-CoA (R07895, EC 2.3.1.16). Catalysed by acetyl-CoA acyltransferase: JMJ58_01525, JMJ58_07245, JMJ58_17150.
3-Oxo-OPC4-CoA <=> (+)-7-Isojasmonic acid CoA. (+)-7-Isojasmonic acid CoA + Acetyl-CoA <=> CoA + 3-Oxo-OPC4-CoA (R07899, EC 2.3.1.16). Catalysed by acetyl-CoA acyltransferase: JMJ58_01525, JMJ58_07245, JMJ58_17150.
Geranylgeranyl diphosphate <=> Prephytoene diphosphate. 2 Geranylgeranyl diphosphate <=> Diphosphate + Prephytoene diphosphate (R02065, EC 2.5.1.32). Catalysed by 15-cis-phytoene synthase: JMJ58_15375.
Prephytoene diphosphate <=> 15-cis-Phytoene. Prephytoene diphosphate <=> Diphosphate + 15-cis-Phytoene (R04218, EC 2.5.1.32). Catalysed by 15-cis-phytoene synthase: JMJ58_15375.
2-Phosphoglycolate <=> Glycolate. 2-Phosphoglycolate + H2O <=> Glycolate + Orthophosphate (R01334, EC 3.1.3.18). Catalysed by phosphoglycolate phosphatase: JMJ58_12250, JMJ58_15530, JMJ58_15950, JMJ58_18955; phosphoglycolate phosphatase: JMJ58_13580.
Hydrogen peroxide <=> Oxygen. 2 Hydrogen peroxide <=> Oxygen + 2 H2O (R00009, EC 1.11.1.6). Catalysed by catalase: JMJ58_20870.
Glyoxylate + L-Glutamate <=> 2-Oxoglutarate + Glycine. Glycine + 2-Oxoglutarate <=> Glyoxylate + L-Glutamate (R00372, EC 2.6.1.44). Catalysed by alanine-glyoxylate transaminase / serine-glyoxylate transaminase / serine-pyruvate transaminase: JMJ58_20140.
Glycine <=> L-Serine. 5,10-Methylenetetrahydrofolate + Glycine + H2O <=> Tetrahydrofolate + L-Serine (R00945, EC 2.1.2.1). Catalysed by glycine hydroxymethyltransferase: JMJ58_00065, JMJ58_23840, JMJ58_24005.
L-Serine + Glyoxylate <=> Hydroxypyruvate + Glycine (R00588, EC 2.6.1.45). Catalysed by alanine-glyoxylate transaminase / serine-glyoxylate transaminase / serine-pyruvate transaminase: JMJ58_20140.
Glycine <=> Ammonia. Glycine + Tetrahydrofolate + NAD+ <=> 5,10-Methylenetetrahydrofolate + Ammonia + CO2 + NADH + H+ (R01221, EC 1.4.1.27). Catalysed by glycine cleavage system P protein (glycine dehydrogenase) subunit 1: gcvPA (JMJ58_17305); glycine cleavage system P protein (glycine dehydrogenase) subunit 2: gcvPB (JMJ58_17300); dihydrolipoyl dehydrogenase: lpdA (JMJ58_10360); glycine cleavage system T protein (aminomethyltransferase): JMJ58_11015, gcvT (JMJ58_18650); glycine cleavage system H protein: gcvH (JMJ58_18645).
D-Ribulose 5-phosphate <=> L-3,4-Dihydroxybutan-2-one 4-phosphate. D-Ribulose 5-phosphate <=> L-3,4-Dihydroxybutan-2-one 4-phosphate + Formate (R07281, EC 4.1.99.12). Catalysed by 3,4-dihydroxy 2-butanone 4-phosphate synthase: ribB (JMJ58_13505).
5-Amino-6-(1-D-ribitylamino)uracil + L-3,4-Dihydroxybutan-2-one 4-phosphate <=> 6,7-Dimethyl-8-(D-ribityl)lumazine. 5-Amino-6-(1-D-ribitylamino)uracil + L-3,4-Dihydroxybutan-2-one 4-phosphate <=> 6,7-Dimethyl-8-(D-ribityl)lumazine + 2 H2O + Orthophosphate (R04457, EC 2.5.1.78). Catalysed by 6,7-dimethyl-8-ribityllumazine synthase: JMJ58_03135.
6,7-Dimethyl-8-(D-ribityl)lumazine <=> Riboflavin. 2 6,7-Dimethyl-8-(D-ribityl)lumazine <=> Riboflavin + 5-Amino-6-(1-D-ribitylamino)uracil (R00066, EC 2.5.1.9). Catalysed by riboflavin synthase: JMJ58_12145.
FMN <=> FAD. ATP + FMN <=> Diphosphate + FAD (R00161, EC 2.7.7.2). Catalysed by FAD synthetase: JMJ58_18275.
D-Mannose 6-phosphate <=> D-Mannose 1-phosphate (R01818, EC 5.4.2.8). Catalysed by phosphomannomutase / phosphoglucomutase: glmM (JMJ58_08895).
Indoleglycerol phosphate <=> Indole. Indoleglycerol phosphate <=> Indole + D-Glyceraldehyde 3-phosphate (R02340, EC 4.2.1.20). Catalysed by tryptophan synthase alpha chain: JMJ58_04705; tryptophan synthase beta chain: trpB.
